AGORA2 Escherichia coli cloneA i1: Tyrosine metabolism
Organism: Escherichia coli cloneA i1
8 reactions and 21 genes.

1. 3, 4-Dihydroxyphenylethyleneglycol:NAD+ Oxidoreductase (34DHOXPEGOX), EC 1.1.1.1
   3,4-Dihydroxymandelaldehyde + H+ + NADH <-> 3,4-Dihydroxyphenylethyleneglycol + NAD+  (cytosol)
   Genes: I01_RS03970 or I01_RS15380 or I01_RS00580 or WP_000135344.1 or WP_000737376.1 or I01_RS19280 or I01_RS25945 or I01_RS02595 or I01_RS17920 or WP_000234743.1 or I01_RS14355 or WP_000645197.1

2. Arogenate dehydrogenase (NAD+) (L_AROND), EC 1.3.1.43
   L-Arogenate + NAD+ <-> CO2 + NADH + L-tyrosine  (cytosol)
   Genes: 993513.3.2693_10_23.peg

3. 2-iminoacetate synthase (2IMZS)
   S-Adenosyl-L-methionine + NADPH + L-tyrosine <-> 5-Deoxyadenosine + H+ + Iminoglycine + L-methionine + NADP+ + p-Cresol  (cytosol)
   Genes: 993513.3.4244.peg

4. Tyrosine Transaminase (TYRTA), EC 2.6.1.1, 2.6.1.5, 2.6.1.57, 2.6.1.9
   2-Oxoglutarate + L-tyrosine <-> 3-(4-hydroxyphenyl)pyruvate + L-glutamate  (cytosol)
   Genes: 993513.3.2048_20.peg or 993513.3.4323_16.peg or 993513.3.4694_21.peg or 993513.3.905_16_21.peg or 993513.3.905_16_21.peg

5. 4-Hydroxyphenylpyruvate:oxygen oxidoreductase (decarboxylating) (34HPPORdc)
   2 3-(4-hydroxyphenyl)pyruvate + O2 -> 2 4-hydroxyphenylacetate + 2 CO2  (cytosol)
   Genes: WP_000815373.1

6. 3-Maleylpyruvate cis-trans-isomerase (MPTI)
   Maleylpyruvate <-> 3-Fumarylpyruvate  (cytosol)
   Genes: WP_000861334.1

7. prephenate dehydrogenase (PPND), EC 1.3.1.12
   NAD+ + Prephenate -> 3-(4-hydroxyphenyl)pyruvate + CO2 + NADH  (cytosol)
   Genes: 993513.3.2693_10_23.peg

8. PrephenateNADP+ oxidoreductase(decarboxylating) (PPND2), EC 1.3.1.13
   NADP+ + Prephenate -> 3-(4-hydroxyphenyl)pyruvate + CO2 + NADPH  (cytosol)
   Genes: I01_RS08860

Genes: 993513.3.4244.peg, I01_RS03970, I01_RS15380, I01_RS00580, WP_000135344.1, WP_000737376.1, I01_RS19280, I01_RS25945, I01_RS02595, I01_RS17920, WP_000234743.1, I01_RS14355, WP_000645197.1, WP_000815373.1, 993513.3.2693_10_23.peg, WP_000861334.1, I01_RS08860, 993513.3.2048_20.peg, 993513.3.4323_16.peg, 993513.3.4694_21.peg, 993513.3.905_16_21.peg